reduced_model_S20 (LewisLabUCSD/iCHO3K): ALANINE AND ASPARTATE METABOLISM
Organism: an organism or community that the file does not name
9 reactions and 9 genes.

1. L-asparaginase (mitochondrial), EC 3.5.1.1, 3.5.1.38, 3.5.5.4
   l-asparagine + h2o => l-aspartate(1-) + ammonium  (mitochondrion)
   Genes: Asrgl1

2. aspartate transaminase, EC 2.6.1.1
   l-aspartate(1-) + 2-oxoglutarate <=> l-glutamate(1-) + oxaloacetate  (mitochondrion)
   Genes: Got2

3. D-aspartate oxidase, peroxisomal, EC 1.4.3.1, 1.4.3.15
   d-aspartate(1-) + h2o + o2 => hydrogen peroxide + ammonium + oxaloacetate  (peroxisome)
   Genes: Ddo

4. 2-Oxoglutaramate amidohydrolase, EC 3.5.1.111, 3.5.1.3
   h2o + 2-oxoglutaramate => ammonium + 2-oxoglutarate  (cytosol)
   Genes: Nit2

5. aspartate transaminase, EC 2.6.1.1
   l-aspartate(1-) + 2-oxoglutarate <=> l-glutamate(1-) + oxaloacetate  (cytosol)
   Genes: Got1 or Got1l1

6. GAUGE-R00270
   ammonium [cytosol] + 2-oxoglutarate [cytosol] <=> h2o [endoplasmic reticulum] + 4-oxoglutaramate [cytosol]
   Genes: Tat or Nit2

7. alanine racemase, EC 5.1.1.1
   l-alanine <=> d-alanine  (cytosol)
   Genes: Plpbp

8. L-asparaginase, EC 3.5.1.1, 3.5.1.38, 3.5.5.4
   l-asparagine + h2o => l-aspartate(1-) + ammonium  (cytosol)
   Genes: Asrgl1

9. asparagine synthase (glutamine-hydrolysing), EC 6.3.5.4
   l-aspartate(1-) + atp c10h12n5o13p3 + h2o + l-glutamine => amp c10h12n5o7p + H+ + diphosphate + l-asparagine + l-glutamate(1-)  (cytosol)
   Genes: Asns

Genes: Asrgl1, Asns, Got1, Got1l1, Got2, Ddo, Tat, Nit2, Plpbp